C4 photosynthetic carbon assimilation cycle, NADP-ME type in an organism or community that the file does not name
Subsystem of EctoFastaAA_SEED_model (natJimenez/eukaryo_methods), a genome-scale metabolic model of an organism or community that the file does not name. It holds 6 reactions.
The model file names no subsystems; reactions are grouped by the subsystem or pathway that their identifiers have in BiGG, VMH, KEGG or MetaCyc, so a group may be only a fragment of its pathway.

reaction | equation | compartment | EC | gene rule | PMID
EX_pyr_e | Pyruvate [stroma_0] <-> Pyruvate [cytosol_0] | several | - | unknown gene | -
EX_pyr_e | Pyruvate [mitochondria_0] <-> Pyruvate [cytosol_0] | several | - | unknown gene | -
EX_pyr_e | Pyruvate [peroxisome_0] <-> Pyruvate [cytosol_0] | several | - | unknown gene | -
EX_mal_L_e | L-Malate [stroma_0] <-> L-Malate [cytosol_0] | several | - | unknown gene | -
EX_mal_L_e | L-Malate [mitochondria_0] <-> L-Malate [cytosol_0] | several | - | unknown gene | -
EX_mal_L_e | L-Malate [peroxisome_0] <-> L-Malate [cytosol_0] | several | - | unknown gene | -